Achromobacter xylosoxidans GCA_027922385.1 (cristalzucsd/Achromobacter_xylosoxidans): Cofactor and Prosthetic Group Biosynthesis (part 1 of 2)
Organism: Achromobacter xylosoxidans
174 reactions and 134 genes.
The model file names no subsystems; reactions are grouped by the subsystem or pathway that their identifiers have in BiGG, VMH, KEGG or MetaCyc, so a group may be only a fragment of its pathway.

- D-Ribulose 5-phosphate → H+ + 3,4-dihydroxy-2-butanone 4-phosphate + Formate in the cytoplasm. 3,4-Dihydroxy-2-butanone-4-phosphate synthase (EC 4.1.99.12), encoded by G_GLK96908__46__1 [GLK96908.1] or G_GLK95203__46__1 [GLK95203.1]. KEGG R07281; MetaNetX MNXR97178.
- 4-(1-D-Ribitylamino)-5-aminouracil + 3,4-dihydroxy-2-butanone 4-phosphate → 6,7-Dimethyl-8-(1-D-ribityl)lumazine + Phosphate + 2 H2O in the cytoplasm. Riboflavin synthase (EC 2.5.1.9, 2.5.1.78), encoded by G_GLK94128__46__1 [GLK94128.1] or G_GLK96909__46__1 [GLK96909.1]. KEGG R04457; MetaNetX MNXR97501.
- 2 6,7-Dimethyl-8-(1-D-ribityl)lumazine → 4-(1-D-Ribitylamino)-5-aminouracil + Riboflavin in the cytoplasm. Riboflavin synthase (EC 2.5.1.9), encoded by G_GLK94128__46__1 [GLK94128.1]. Rhea 20773, 20774; KEGG R00066; MetaNetX MNXR103430.
- ATP + Riboflavin → H+ + ADP + FMN in the cytoplasm. Riboflavin kinase (EC 2.7.1.26), encoded by G_GLK92906__46__1 [GLK92906.1]. Rhea 14360, 14359; KEGG R00549; MetaNetX MNXR103429.
- H+ + ATP + FMN → Diphosphate + FAD in the cytoplasm. FMN adenylyltransferase (EC 2.7.7.2), encoded by G_GLK92906__46__1 [GLK92906.1]. Rhea 17239, 17240; KEGG R00161; MetaNetX MNXR95501.
- H+ + FMN + NADH → NAD+ + Reduced FMN in the cytoplasm. FMN reductase (EC 1.5.1.41, 1.5.1.42, 1.5.1.36, 1.5.1.39, 1.5.1.-), encoded by G_GLK93157__46__1 [GLK93157.1] or G_GLK95452__46__1 [GLK95452.1]. Rhea 21620, 21622; KEGG R05705; MetaNetX MNXR99607.
- H+ + FMN + NADPH → NADP+ + Reduced FMN in the cytoplasm. FMN reductase (EC 1.5.1.38, 1.5.1.39, 1.5.1.-), encoded by G_GLK95452__46__1 [GLK95452.1]. Rhea 21625, 50759; KEGG R05706; MetaNetX MNXR99597.
- H+ + Riboflavin + NADPH → NADP+ + Reduced riboflavin in the cytoplasm. Flavin reductase (EC 1.5.1.41, 1.5.1.30), encoded by G_GLK93157__46__1 [GLK93157.1]. Rhea 19378, 19379; KEGG R05707; MetaNetX MNXR99601.
- H+ + Riboflavin + NADH → NAD+ + Reduced riboflavin in the cytoplasm. Flavin reductase (NAD) (EC 1.5.1.41, 1.5.1.36), encoded by G_GLK93157__46__1 [GLK93157.1]. Rhea 31458, 31457; KEGG R09750; MetaNetX MNXR99602.
- H+ + NADPH + Oxidized glutathione ⇌ 2 Reduced glutathione + NADP+ in the cytoplasm. Glutathione oxidoreductase (EC 1.8.1.7), encoded by G_GLK94330__46__1 [GLK94330.1]. Rhea 11740, 11743; KEGG R00115; MetaNetX MNXR100098.
- Reduced glutathione + Formaldehyde ⇌ Hydroxymethylglutathione in the cytoplasm. Formaldehyde glutathione ligase (spontaneous) (EC 4.4.1.22), spontaneous (no gene). Rhea 22488, 22490; KEGG R06982; MetaNetX MNXR99239.
- NAD+ + Hydroxymethylglutathione ⇌ H+ + S-Formylglutathione + NADH in the cytoplasm. Formaldehyde dehydrogenase (EC 1.1.1.284), encoded by G_GLK95422__46__1 [GLK95422.1]. Rhea 19985, 19987; KEGG R06983; MetaNetX MNXR99237.
- H2O + S-Formylglutathione → H+ + Reduced glutathione + Formate in the cytoplasm. S-Formylglutathione hydralase (EC 3.1.2.12), encoded by G_GLK95356__46__1 [GLK95356.1] or G_GLK95356__46__1 [GLK95356.1]. Rhea 14963, 14964; KEGG R00527; MetaNetX MNXR104357.
- NAD+ + H2O → 2 H+ + NMN + AMP in the cytoplasm. NAD diphosphatase (EC 3.6.1.22, 3.6.1.9), encoded by G_GLK97424__46__1 [GLK97424.1]. Rhea 11802, 11800; KEGG R00103; MetaNetX MNXR101861.
- H2O + NMN → Ammonium + Nicotinate D-ribonucleotide in the cytoplasm. Nicotinamide-nucleotide amidase (EC 3.5.1.42), encoded by G_GLK96913__46__1 [GLK96913.1]. Rhea 12402, 12400; KEGG R02322; MetaNetX MNXR101969.
- ATP + 4-Amino-5-hydroxymethyl-2-methylpyrimidine → H+ + 4-Amino-2-methyl-5-phosphomethylpyrimidine + ADP in the cytoplasm. Hydroxymethylpyrimidine kinase (ATP) (EC 2.7.1.49), encoded by G_GLK95626__46__1 [GLK95626.1] or G_GLK98086__46__1 [GLK98086.1]. MetaNetX MNXR143164.
- 4-Amino-2-methyl-5-phosphomethylpyrimidine + ATP → ADP + 2-Methyl-4-amino-5-hydroxymethylpyrimidine diphosphate in the cytoplasm. Phosphomethylpyrimidine kinase (EC 2.7.4.7), encoded by G_GLK95626__46__1 [GLK95626.1] or G_GLK98086__46__1 [GLK98086.1]. MetaNetX MNXR143305.
- H+ + 2-Methyl-4-amino-5-hydroxymethylpyrimidine diphosphate + 4-Methyl-5-(2-phosphoethyl)-thiazole → Diphosphate + Thiamin monophosphate in the cytoplasm. Thiamine-phosphate diphosphorylase (EC 2.5.1.3), encoded by G_GLK98085__46__1 [GLK98085.1]. Rhea 22328, 22329; KEGG R03223; MetaNetX MNXR104908.
- ATP + Thiamin monophosphate → Thiamine diphosphate + ADP in the cytoplasm. Thiamine-phosphate kinase (EC 2.7.4.16), encoded by G_GLK96911__46__1 [GLK96911.1]. Rhea 15913, 15916; KEGG R00617; MetaNetX MNXR104907.
- NAD+ + ATP → H+ + ADP + NADP+ in the cytoplasm. NAD kinase (EC 2.7.1.23), encoded by G_GLK96599__46__1 [GLK96599.1]. Rhea 18631, 18632; KEGG R00104; MetaNetX MNXR101882.
- Chorismate → Isochorismate in the cytoplasm. Isochorismate synthase (EC 5.4.4.2), encoded by G_GLK96482__46__1 [GLK96482.1]. Rhea 18986, 18985; KEGG R01717; MetaNetX MNXR100784.
- Isochorismate + H2O → Pyruvate + 2,3-Dihydro-2,3-dihydroxybenzoate in the cytoplasm. Isochorismatase (EC 3.3.2.1), encoded by G_GLK98080__46__1 [GLK98080.1] or G_GLK96514__46__1 [GLK96514.1] or G_GLK96653__46__1 [GLK96653.1]. Rhea 11112, 11115; KEGG R03037; MetaNetX MNXR100785.
- H+ + Glyceraldehyde 3-phosphate + Pyruvate → 1-deoxy-D-xylulose 5-phosphate + CO2 in the cytoplasm. 1-deoxy-D-xylulose 5-phosphate synthase (EC 2.2.1.7), encoded by G_GLK97767__46__1 [GLK97767.1]. Rhea 12605, 12607; KEGG R05636; MetaNetX MNXR97831.
- IscS with bound sulfur + H+ + 1-deoxy-D-xylulose 5-phosphate + ATP + Dehydroglycine + NADPH → Diphosphate + NADP+ + 2 H2O + 4-Methyl-5-(2-phosphoethyl)-thiazole + AMP + IscS sulfur acceptor protein + CO2 in the cytoplasm. Thiazole phosphate synthesis, encoded by G_GLK92962__46__1 [GLK92962.1] and G_GLK94679__46__1 [GLK94679.1]. MetaNetX MNXR104861.
- L-Cysteine + IscS sulfur acceptor protein → IscS with bound sulfur + L-Alanine in the cytoplasm. ISC Cysteine desulfuration, encoded by G_GLK92962__46__1 [GLK92962.1]. MetaNetX MNXR100790.
- Pyridoxal 5'-phosphate + L-Alanine → Pyridoxamine 5'-phosphate + Pyruvate in the cytoplasm. Alanine transaminase, encoded by G_GLK95182__46__1 [GLK95182.1] or G_GLK97519__46__1 [GLK97519.1] or G_GLK98163__46__1 [GLK98163.1]. Rhea 30025, 30026; MetaNetX MNXR95699.
- Pyridoxamine 5'-phosphate + H2O → Pyridoxamine + Phosphate in the cytoplasm. Hypothetical enyme (EC 3.1.3.74), encoded by G_GLK94605__46__1 [GLK94605.1]. Rhea 25135, 25138; KEGG R02494; MetaNetX MNXR100763.
- O2 + Pyridoxamine 5'-phosphate + H2O → Pyridoxal 5'-phosphate + Ammonium + Hydrogen peroxide in the cytoplasm. Pyridoxamine 5'-phosphate oxidase (EC 1.4.3.5), encoded by G_GLK96469__46__1 [GLK96469.1]. Rhea 15818, 15819; KEGG R00277; MetaNetX MNXR103355.
- Pyridoxal 5'-phosphate + D-Alanine → Pyridoxamine 5'-phosphate + Pyruvate in the cytoplasm. D-alanine transaminase, encoded by G_GLK98163__46__1 [GLK98163.1] or G_GLK95182__46__1 [GLK95182.1] or G_GLK97519__46__1 [GLK97519.1]. Rhea 28565, 28562; KEGG R01147; MetaNetX MNXR95697.
- Pyridoxal 5'-phosphate + H2O → Phosphate + Pyridoxal in the cytoplasm. Pyridoxal 5-phosphate phosphatase (EC 3.1.3.74), encoded by G_GLK94605__46__1 [GLK94605.1]. Rhea 20536, 20535; KEGG R00173; MetaNetX MNXR103368.
- Pimeloyl-[acyl-carrier protein] + L-Alanine → 8-Amino-7-oxononanoate + CO2 + Acyl carrier protein in the cytoplasm. 8-amino-7-oxononanoate synthase (EC 2.3.1.47), encoded by G_GLK92740__46__1 [GLK92740.1]. KEGG R10124; MetaNetX MNXR95855.
- S-Adenosyl-L-methionine + 8-Amino-7-oxononanoate ⇌ 7,8-Diaminononanoate + S-Adenosyl-4-methylthio-2-oxobutanoate in the cytoplasm. Adenosylmethionine-8-amino-7-oxononanoate transaminase (EC 2.6.1.62), encoded by G_GLK92741__46__1 [GLK92741.1]. Rhea 16863, 16861; KEGG R03231; MetaNetX MNXR95806.
- ATP + 7,8-Diaminononanoate + CO2 → 3 H+ + ADP + Phosphate + Dethiobiotin in the cytoplasm. Dethiobiotin synthase (EC 6.3.3.3), encoded by G_GLK92738__46__1 [GLK92738.1]. Rhea 15807, 15808; KEGG R03182; MetaNetX MNXR97180.
- S-Adenosyl-L-methionine + [2Fe-2S] iron-sulfur cluster + Dethiobiotin → H+ + L-Methionine + 5'-Deoxyadenosine + [2Fe-1S] desulfurated iron-sulfur cluster + Biotin in the cytoplasm. Biotin synthase, encoded by G_GLK96266__46__1 [GLK96266.1]. MetaNetX MNXR96344.
- IscS with bound sulfur + [2Fe-1S] desulfurated iron-sulfur cluster + IscU scaffold protein → IscU with bound [2Fe-2S] cluster + 4 H+ + IscS sulfur acceptor protein in the cytoplasm. ISC [2Fe-2S] regeneration, encoded by G_GLK92962__46__1 [GLK92962.1] and G_GLK92963__46__1 [GLK92963.1]. MetaNetX MNXR100766.
- IscU with bound [2Fe-2S] cluster + 2 IscS with bound sulfur + FADH2 + 2 Fe2+ → 6 H+ + IscU with two bound [2Fe-2S] clusters + 2 IscS sulfur acceptor protein + FAD in the cytoplasm. ISC [2Fe-2S] Synthesis II, encoded by G_GLK92962__46__1 [GLK92962.1] and G_GLK92963__46__1 [GLK92963.1]. MetaNetX MNXR100768.
- 2 H+ + FADH2 + IscU with two bound [2Fe-2S] clusters → IscU with bound [4Fe-4S] cluster + FAD in the cytoplasm. ISC [4Fe-4S] Reduction, encoded by G_GLK92963__46__1 [GLK92963.1]. MetaNetX MNXR100770.
- 4 H+ + IscU with bound [4Fe-4S] cluster → IscU scaffold protein + [4Fe-4S] iron-sulfur cluster in the cytoplasm. ISC [4Fe-4S] Transfer, encoded by G_GLK92964__46__1 [GLK92964.1] and G_GLK92963__46__1 [GLK92963.1]. MetaNetX MNXR100771.
- Octanoate (protein bound) + H+ + NAD+ + 2 S-Adenosyl-L-methionine + [4Fe-4S] iron-sulfur cluster → 2 L-Methionine + 2 5'-Deoxyadenosine + 2 Fe2+ + Lipoate (protein bound) + [2Fe-2S] iron-sulfur cluster + NADH in the cytoplasm. Lipoate synthase, encoded by G_GLK94494__46__1 [GLK94494.1]. MetaNetX MNXR101090.
- 5'-Deoxyadenosine + H2O → 5'-deoxyribose + Adenine in the cytoplasm. 5'-deoxyadenosine nuclosidase, no gene assigned. Rhea 29862, 29860; MetaNetX MNXR95069.
- Protoporphyrin + Fe2+ → 2 H+ + Protoheme in the cytoplasm. Ferrochelatase (EC 4.99.1.1), encoded by G_GLK96601__46__1 [GLK96601.1]. Rhea 22585, 22586; KEGG R00310; MetaNetX MNXR99471.
- Farnesyl diphosphate + H2O + Protoheme → Diphosphate + Heme O in the cytoplasm. Heme O synthase (EC 2.5.1.-), encoded by G_GLK95371__46__1 [GLK95371.1]. Rhea 28073, 28070; KEGG R07411; MetaNetX MNXR100596.
- Fe2+ + [3Fe-4S] damaged iron-sulfur cluster → [4Fe-4S] iron-sulfur cluster in the cytoplasm. Iron-sulfur cluster repair, no gene assigned. MetaNetX MNXR99587.
- 2 H+ + Hydrogen peroxide + 2 [4Fe-4S] iron-sulfur cluster → 2 Iron (Fe3+) + 2 H2O + 2 [3Fe-4S] damaged iron-sulfur cluster in the cytoplasm. Iron-sulfur cluster damage (peroxide, spontaneous), spontaneous (no gene). MetaNetX MNXR99585.
- FADH2 + 2 Iron (Fe3+) → 2 H+ + 2 Fe2+ + FAD in the cytoplasm. Fe(III) reduction, encoded by G_GLK93157__46__1 [GLK93157.1]. Rhea 30155, 30157; MetaNetX MNXR99524.
- 2 IscS with bound sulfur + FADH2 + 2 Fe2+ + IscU scaffold protein → IscU with bound [2Fe-2S] cluster + 6 H+ + 2 IscS sulfur acceptor protein + FAD in the cytoplasm. ISC [2Fe-2S] Synthesis, encoded by G_GLK92962__46__1 [GLK92962.1] and G_GLK92963__46__1 [GLK92963.1]. MetaNetX MNXR100767.
- IscU with bound [2Fe-2S] cluster + 4 H+ → [2Fe-2S] iron-sulfur cluster + IscU scaffold protein in the cytoplasm. ISC [2Fe-2S] Transfer, encoded by G_GLK92964__46__1 [GLK92964.1] and G_GLK92963__46__1 [GLK92963.1]. MetaNetX MNXR100769.
- Fe2+ + Sirohydrochlorin → 3 H+ + Siroheme in the cytoplasm. Sirohydrochlorin ferrochelatase (EC 4.99.1.4), encoded by G_GLK96289__46__1 [GLK96289.1]. Rhea 24360, 24361; KEGG R02864; MetaNetX MNXR104375.
- 2 H+ + 2 Nitric oxide + 2 [4Fe-4S] iron-sulfur cluster → Nitrous oxide + 2 Iron (Fe3+) + H2O + 2 [3Fe-4S] damaged iron-sulfur cluster in the cytoplasm. Iron-sulfur cluster damage (nitrous oxide, spontaneous), spontaneous (no gene). MetaNetX MNXR99586.
- SufSE with bound sulfur + ATP + H2O + [2Fe-1S] desulfurated iron-sulfur cluster + SufBCD scaffold complex → 5 H+ + SufBCD with bound [2Fe-2S] cluster + ADP + Phosphate + SufSE sulfur acceptor complex in the cytoplasm. SUF [2Fe-2S] regeneration, encoded by G_GLK96174__46__1 [GLK96174.1]. MetaNetX MNXR104149.
- 4 H+ + SufBCD with bound [2Fe-2S] cluster → SufBCD scaffold complex + [2Fe-2S] iron-sulfur cluster in the cytoplasm. SUF [2Fe-2S] Transfer, encoded by G_GLK92964__46__1 [GLK92964.1]. MetaNetX MNXR104152.
- L-Cysteine + SufSE sulfur acceptor complex → SufSE with bound sulfur + L-Alanine in the cytoplasm. SUF Cysteine desulfuration, encoded by G_GLK97785__46__1 [GLK97785.1]. MetaNetX MNXR104298.
- IscS with bound sulfur + MoaD Protein with bound AMP + NADH → NAD+ + MoaD Protein with thiocarboxylate + AMP + IscS sulfur acceptor protein in the cytoplasm. MoaD sulfuration (nadh, assumed), encoded by G_GLK96258__46__1 [GLK96258.1] and G_GLK92962__46__1 [GLK92962.1]. MetaNetX MNXR101682.
- Cyclic pyranopterin monophosphate + Copper + 2 MoaD Protein with thiocarboxylate → 5 H+ + Molybdopterin + 2 MoaD Protein with carboxylate in the cytoplasm. Molybdopterin synthase, encoded by G_GLK96476__46__1 [GLK96476.1]. MetaNetX MNXR143253.
- H+ + ATP + MoaD Protein with carboxylate → MoaD Protein with bound AMP + Diphosphate in the cytoplasm. Molybdopterin synthase sulfurylase, encoded by G_GLK94679__46__1 [GLK94679.1]. MetaNetX MNXR101736.
- H+ + Molybdopterin + ATP → Adenylated molybdopterin + Diphosphate in the cytoplasm. Molybdopterin adenylyltransferase (EC 2.7.7.75), encoded by G_GLK95941__46__1 [GLK95941.1]. Rhea 31333, 31334; KEGG R09726; MetaNetX MNXR101730.
- 2 H+ + Adenylated molybdopterin + Molybdate → Copper + H2O + AMP + Molybdenum cofactor in the cytoplasm. Molybdenum cofactor synthase, encoded by G_GLK96255__46__1 [GLK96255.1]. MetaNetX MNXR138626.
- Adenylated molybdopterin + Molybdenum cofactor → Bis-molybdenum cofactor + Copper + AMP in the cytoplasm. Bis-molybdenum cofactor synthase, encoded by G_GLK96255__46__1 [GLK96255.1]. MetaNetX MNXR138144.
- H+ + GTP + Molybdenum cofactor → Molybdopterin guanine dinucleotide + Diphosphate in the cytoplasm. Molybdopterin guanine dinucleotide synthase, no gene assigned. MetaNetX MNXR138629.
- H+ + CTP + Molybdenum cofactor → Diphosphate + Molybdopterin cytosine dinucleotide in the cytoplasm. Molybdopterin cytidine dinucleotide synthase, no gene assigned. MetaNetX MNXR138625.
- 2 H+ + Adenylated molybdopterin + Tungstate → Tungsten binding cofactor + Copper + H2O + AMP in the cytoplasm. Tungsten pterin cofactor synthase, encoded by G_GLK96255__46__1 [GLK96255.1]. MetaNetX MNXR138920.
- Tungsten binding cofactor + Adenylated molybdopterin → Tungsten bispterin cofactor + Copper + AMP in the cytoplasm. Tungsten bispterin cofactor synthase, encoded by G_GLK96255__46__1 [GLK96255.1]. MetaNetX MNXR138151.
- NAD+ + O-Phospho-4-hydroxy-L-threonine + 1-deoxy-D-xylulose 5-phosphate → H+ + Phosphate + Pyridoxine 5'-phosphate + 2 H2O + NADH + CO2 in the cytoplasm. Pyridoxine 5'-phosphate synthase, encoded by G_GLK97777__46__1 [GLK97777.1] and G_GLK92723__46__1 [GLK92723.1]. MetaNetX MNXR102439.
- Pyridoxine 5'-phosphate + H2O → Pyridoxine + Phosphate in the cytoplasm. Pyridoxine 5-phosphate phosphatase (EC 3.1.3.74), encoded by G_GLK94605__46__1 [GLK94605.1]. Rhea 25114, 25113; KEGG R01911; MetaNetX MNXR102440.
- NAD+ + Pyridoxine 5'-phosphate → Pyridoxal 5'-phosphate + H+ + NADH in the cytoplasm. Pyridoxine 5'-phosphate oxidase (anaerboic, no gene assigned. MetaNetX MNXR102437.
- O2 + Pyridoxine 5'-phosphate → Pyridoxal 5'-phosphate + Hydrogen peroxide in the cytoplasm. Pyridoxine 5'-phosphate oxidase (EC 1.4.3.5), encoded by G_GLK96469__46__1 [GLK96469.1]. Rhea 15151, 15149; KEGG R00278; MetaNetX MNXR102438.
- H+ + 1-deoxy-D-xylulose 5-phosphate + NADPH → 2-C-methyl-D-erythritol 4-phosphate + NADP+ in the cytoplasm. 1-deoxy-D-xylulose reductoisomerase (EC 1.1.1.267), encoded by G_GLK93937__46__1 [GLK93937.1]. Rhea 13720, 13717; KEGG R05688; MetaNetX MNXR97830.
- H+ + CTP + 2-C-methyl-D-erythritol 4-phosphate → 4-(cytidine 5'-diphospho)-2-C-methyl-D-erythritol + Diphosphate in the cytoplasm. 2-C-methyl-D-erythritol 4-phosphate cytidylyltransferase (EC 2.7.7.60), encoded by G_GLK97412__46__1 [GLK97412.1]. Rhea 13430, 13429; KEGG R05633; MetaNetX MNXR96807.
- 4-(cytidine 5'-diphospho)-2-C-methyl-D-erythritol + ATP → H+ + 2-phospho-4-(cytidine 5'-diphospho)-2-C-methyl-D-erythritol + ADP in the cytoplasm. 4-(cytidine 5'-diphospho)-2-C-methyl-D-erythritol kinase (EC 2.7.1.148), encoded by G_GLK96880__46__1 [GLK96880.1]. Rhea 18437, 18440; KEGG R05634; MetaNetX MNXR96558.
- 2-phospho-4-(cytidine 5'-diphospho)-2-C-methyl-D-erythritol → 2-C-methyl-D-erythritol 2,4-cyclodiphosphate + CMP in the cytoplasm. 2-C-methyl-D-erythritol 2,4-cyclodiphosphate synthase (EC 4.6.1.12), encoded by G_GLK97413__46__1 [GLK97413.1]. Rhea 23864, 23867; KEGG R05637; MetaNetX MNXR101424.
- 2 Flavodoxin reduced + H+ + 2-C-methyl-D-erythritol 2,4-cyclodiphosphate → H2O + 2 Flavodoxin semi oxidized + 1-hydroxy-2-methyl-2-(E)-butenyl 4-diphosphate in the cytoplasm. 2C-methyl-D-erythritol 2,4 cyclodiphosphate dehydratase, encoded by G_GLK93179__46__1 [GLK93179.1]. MetaNetX MNXR101450.
- H+ + 1-hydroxy-2-methyl-2-(E)-butenyl 4-diphosphate + NADH → NAD+ + H2O + Dimethylallyl diphosphate in the cytoplasm. 1-hydroxy-2-methyl-2-(E)-butenyl 4-diphosphate reductase (dmpp) (EC 1.17.1.2), encoded by G_GLK97717__46__1 [GLK97717.1]. MetaNetX MNXR97524.
- Isopentenyl diphosphate + Dimethylallyl diphosphate → Geranyl diphosphate + Diphosphate in the cytoplasm. Dimethylallyltranstransferase (EC 2.5.1.1), encoded by G_GLK97766__46__1 [GLK97766.1] or G_GLK94693__46__1 [GLK94693.1]. Rhea 22410, 22409; KEGG R01658; MetaNetX MNXR97512.
- Geranyl diphosphate + Isopentenyl diphosphate → Diphosphate + Farnesyl diphosphate in the cytoplasm. Geranyltranstransferase (EC 2.5.1.10), encoded by G_GLK97766__46__1 [GLK97766.1]. Rhea 19361, 19364; KEGG R02003; MetaNetX MNXR99634.
- Farnesyl diphosphate + 8 Isopentenyl diphosphate → 8 Diphosphate + Undecaprenyl diphosphate in the cytoplasm. Undecaprenyl diphosphate synthase (EC 2.5.1.31), encoded by G_GLK93939__46__1 [GLK93939.1]. MetaNetX MNXR105043.
- Farnesyl diphosphate + 5 Isopentenyl diphosphate → All-trans-Octaprenyl diphosphate + 5 Diphosphate in the cytoplasm. Octaprenyl pyrophosphate synthase (EC 2.5.1.90), encoded by G_GLK94693__46__1 [GLK94693.1]. Rhea 27801, 27799; KEGG R09248; MetaNetX MNXR102153.
- 4-Hydroxybenzoate + All-trans-Octaprenyl diphosphate → Diphosphate + 3-Octaprenyl-4-hydroxybenzoate in the cytoplasm. Hydroxybenzoate octaprenyltransferase (EC 2.5.1.39), encoded by G_GLK94440__46__1 [GLK94440.1]. Rhea 27783, 27785; KEGG R05615; MetaNetX MNXR100566.
- H+ + 3-Octaprenyl-4-hydroxybenzoate → 2-Octaprenylphenol + CO2 in the cytoplasm. Octaprenyl-hydroxybenzoate decarboxylase (EC 4.1.1.98), encoded by G_GLK96300__46__1 [GLK96300.1]. Rhea 27778, 27780; KEGG R04986; MetaNetX MNXR102201.
- NAD+ + 2 ATP + 2-Octaprenylphenol + 3 H2O → 3 H+ + 2 ADP + 2 Phosphate + 2-Octaprenyl-6-hydroxyphenol + NADH in the cytoplasm. 2-Octaprenylphenol hydroxylase (anaerobic), no gene assigned. MetaNetX MNXR102204.
- S-Adenosyl-L-methionine + 2-Octaprenyl-6-hydroxyphenol → H+ + S-Adenosyl-L-homocysteine + 2-Octaprenyl-6-methoxyphenol in the cytoplasm. 2-octaprenyl-6-hydroxyphenol methylase (EC 2.1.1.222), encoded by G_GLK97647__46__1 [GLK97647.1]. Rhea 27772, 27773; KEGG R04988; MetaNetX MNXR102170.
- H+ + O2 + 2-Octaprenyl-6-methoxyphenol + NADPH → NADP+ + H2O + 2-Octaprenyl-6-methoxy-1,4-benzoquinol in the cytoplasm. 2-octaprenyl-6-methoxyphenol hydroxylase (NADPH), no gene assigned.
- S-Adenosyl-L-methionine + 2-Octaprenyl-6-methoxy-1,4-benzoquinol → H+ + S-Adenosyl-L-homocysteine + 2-Octaprenyl-3-methyl-6-methoxy- 1,4-benzoquinol in the cytoplasm. 2-Octaprenyl-6-methoxy-benzoquinol methylase (EC 2.1.1.201), encoded by G_GLK95618__46__1 [GLK95618.1]. Rhea 27774, 27777; MetaNetX MNXR115030.
- H+ + O2 + NADPH + 2-Octaprenyl-3-methyl-6-methoxy- 1,4-benzoquinol → NADP+ + 2-Octaprenyl-3-methyl-5-hydroxy-6-methoxy-1,4-benzoquinol + H2O in the cytoplasm. 2-Octaprenyl-3-methyl-6-methoxy-1,4-benzoquinol hydroxylase (NADPHl), encoded by G_GLK95486__46__1 [GLK95486.1].
- S-Adenosyl-L-methionine + 2-Octaprenyl-3-methyl-5-hydroxy-6-methoxy-1,4-benzoquinol → H+ + Ubiquinol-8 + S-Adenosyl-L-homocysteine in the cytoplasm. 3-Dimethylubiquinonol 3-methyltransferase (EC 2.1.1.64), encoded by G_GLK97647__46__1 [GLK97647.1]. Rhea 28682, 28680; MetaNetX MNXR97527.
- H+ + O2 + 2-Octaprenylphenol + NADPH → NADP+ + H2O + 2-Octaprenyl-6-hydroxyphenol in the cytoplasm. 2-Octaprenylphenol hydroxylase (NADPH), encoded by G_GLK95486__46__1 [GLK95486.1].
- H+ + 1-hydroxy-2-methyl-2-(E)-butenyl 4-diphosphate + NADH → NAD+ + H2O + Isopentenyl diphosphate in the cytoplasm. 1-hydroxy-2-methyl-2-(E)-butenyl 4-diphosphate reductase (ipdp) (EC 1.17.1.2), encoded by G_GLK97717__46__1 [GLK97717.1]. MetaNetX MNXR100874.
- 3 H2O + GTP → 2 H+ + Diphosphate + Formate + 2,5-Diamino-6-(ribosylamino)-4-(3H)-pyrimidinone 5'-phosphate in the cytoplasm. GTP cyclohydrolase II (25drapp) (EC 3.5.4.25), encoded by G_GLK96908__46__1 [GLK96908.1]. Rhea 23707, 23705; KEGG R00425; MetaNetX MNXR100455.